Pentose phosphate pathway in Homo sapiens
Subsystem of blankName (saracardoso/Metabolic_Models), a genome-scale metabolic model of Homo sapiens. It holds 29 reactions and 29 genes.

1. MAR04351, EC 5.3.1.6
   ribose-5-phosphate <-> ribulose-5-phosphate  (endoplasmic reticulum)
   Genes: RPIA
   Evidence: PMID 14690456, 14988808, 15234337, 2843500

2. MAR04354, EC 5.4.2.2, 5.4.2.7
   ribose-1-phosphate <-> ribose-5-phosphate  (cytosol)
   Genes: PGM1 or PGM2
   Evidence: PMID 14953458, 3023765, 5769188, 8050998

3. MAR04052, EC 2.7.6.1
   ATP + ribose-5-phosphate -> AMP + H+ + PRPP  (cytosol)
   Genes: PRPS2 or PRPS1 or PRPS1L1
   Evidence: PMID 11101685, 7572345

4. MAR04350, EC 2.7.1.15
   ADP + H+ + ribose-5-phosphate <-> ATP + ribose  (cytosol)
   Genes: BABAM2 or RBKS
   Evidence: PMID 13295274, 17618002

5. MAR04841, EC 1.2.1.5
   H+ + NADH + ribose <-> NAD+ + ribitol  (cytosol)
   Genes: ALDH3B1 or ALDH3A1 or ALDH3B2 or ALDH1A3
   Evidence: PMID 15234337

6. MAR04352, EC 5.3.1.6
   ribose-5-phosphate <-> ribulose-5-phosphate  (cytosol)
   Genes: RPIA
   Evidence: PMID 14690456, 14988808, 15234337, 2843500

7. Ribulose 5-Phosphate 3-Epimerase, EC 5.1.3.1
   2 ribulose-5-phosphate <-> 2 D-xylulose-5-phosphate  (cytosol)
   Genes: RPE
   Evidence: PMID 4382012, 13575411

8. MAR04404, EC 2.2.1.1
   D-xylulose-5-phosphate + erythrose-4-phosphate -> fructose-6-phosphate + GAP  (cytosol)
   Genes: TKTL1 or TKTL2 or TKT
   Evidence: PMID 234468, 2495942, 2843500, 3089282, 5141430, 7115375, 7154948, 9924800 Closed in the default model.

9. MAR04565, EC 2.2.1.2
   GAP + sedoheptulose-7-phosphate <-> erythrose-4-phosphate + fructose-6-phosphate  (cytosol)
   Genes: TALDO1
   Evidence: PMID 8549825

10. MAR04398, EC 4.1.2.4
   2-deoxy-D-ribose-5-phosphate <-> acetaldehyde + GAP  (cytosol)
   Genes: DERA
   Evidence: PMID 4989681, 9226884

11. MAR04477, EC 5.1.3.1
   D-xylulose-5-phosphate -> ribulose-5-phosphate  (cytosol)
   Genes: RPE or RPEL1
   Evidence: PMID 15234337, 234468, 2843500 Closed in the default model.

12. MAR04501, EC 2.2.1.1
   D-xylulose-5-phosphate + ribose-5-phosphate -> GAP + sedoheptulose-7-phosphate  (cytosol)
   Genes: TKTL1 or TKTL2 or TKT
   Evidence: PMID 13385248, 2495942 Closed in the default model.

13. MAR04568, EC 2.7.1.11
   H+ + sedoheptulose-1,7-bisphosphate + UDP <-> sedoheptulose-7-phosphate + UTP  (cytosol)
   Genes: PFKP or PFKL or PFKM
   Evidence: PMID 11945275

14. MAR04567, EC 2.7.1.11
   ADP + H+ + sedoheptulose-1,7-bisphosphate -> ATP + sedoheptulose-7-phosphate  (cytosol)
   Genes: PFKP or PFKL or PFKM
   Evidence: PMID 4084320, 4272358 Closed in the default model.

15. MAR04710, EC 5.4.2.7
   2-deoxy-D-ribose-1-phosphate <-> 2-deoxy-D-ribose-5-phosphate  (cytosol)
   Genes: PGM2 or ST20
   Evidence: PMID 3023765

16. MAR08074, EC 2.7.1.15
   ATP + deoxyribose -> 2-deoxy-D-ribose-5-phosphate + ADP + H+  (cytosol)
   Genes: BABAM2 or RBKS

17. L-Arabinitol 4-Dehydrogenase, EC 3.1.1.4
   NAD+ + D-Arabitol <-> H+ + L-xylulose + NADH  (cytosol)
   Evidence: PMID 16435225

18. Hydrolysis of Glycylphenylalanine
   H2O + Glycyl-Phenylalanine -> glycine + phenylalanine  (cytosol) Closed in the default model.

19. MAR04304, EC 1.1.1.49
   glucose-6-phosphate + NADP+ -> glucono-1,5-lactone-6-phosphate + H+ + NADPH  (endoplasmic reticulum)
   Genes: G6PD
   Evidence: PMID 15774558, 16756494, 2753047, 4169027

20. MAR04623, EC 3.1.1.31
   glucono-1,5-lactone-6-phosphate + H2O -> 6-phospho-D-gluconate + H+  (endoplasmic reticulum)
   Genes: H6PD or PGLS
   Evidence: PMID 3858849, 3932573, 6852020, 971315

21. MAR04473, EC 1.1.1.44
   6-phospho-D-gluconate + NADP+ -> CO2 + NADPH + ribulose-5-phosphate  (endoplasmic reticulum)
   Genes: PGD
   Evidence: PMID 12398160, 1504088, 15558954, 16756494, 2753047, 3943305, 6212636, 7194116, 7225115, 7623792

22. MAR08653, EC 3.1.1.31
   glucono-1,5-lactone-6-phosphate + H+ + NADH <-> glucose-6-phosphate + NAD+  (endoplasmic reticulum)
   Genes: H6PD or PGLS

23. MAR04306, EC 1.1.1.49
   glucono-1,5-lactone-6-phosphate + H+ + NADPH <-> glucose-6-phosphate + NADP+  (cytosol)
   Genes: G6PD
   Evidence: PMID 15774558, 16756494, 2753047, 4169027

24. Glucose 6-Phosphate Dehydrogenase
   3 glucose-6-phosphate + 3 NADP+ -> 3 glucono-1,5-lactone-6-phosphate + 3 H+ + 3 NADPH  (cytosol)
   Genes: G6PD
   Evidence: PMID 4382012, 13575411

25. MAR04625, EC 3.1.1.31
   glucono-1,5-lactone-6-phosphate + H2O -> 6-phospho-D-gluconate + H+  (cytosol)
   Genes: H6PD or PGLS
   Evidence: PMID 3858849, 3932573, 6852020, 971315 Closed in the default model.

26. MAR04474, EC 1.1.1.44
   6-phospho-D-gluconate + NADP+ -> CO2 + NADPH + ribulose-5-phosphate  (cytosol)
   Genes: PGD
   Evidence: PMID 12398160, 1504088, 15558954, 16756494, 2753047, 3943305, 6212636, 7194116, 7225115, 7623792

27. MAR04476, EC 2.3.1.57
   6-phospho-D-gluconate + ADP + H+ <-> ATP + D-gluconic acid  (cytosol)
   Genes: SAT1 or SAT2
   Evidence: PMID 10978316

28. Phosphogluconate Dehydrogenase, EC 1.1.1.44
   3 6-phospho-D-gluconate + 3 NADP+ -> 3 CO2 + 3 NADPH + 3 ribulose-5-phosphate  (cytosol)
   Genes: PGD
   Evidence: PMID 4382012, 13575411

29. 6-Phosphogluconolactonase, EC 3.1.1.31
   3 glucono-1,5-lactone-6-phosphate + 3 H2O -> 3 6-phospho-D-gluconate + 3 H+  (cytosol)
   Genes: PGLS
   Evidence: PMID 4382012, 13575411

Genes: PRPS2, PRPS1, PRPS1L1, G6PD, BABAM2, RBKS, RPIA, PGM1, PGM2, DERA, TKTL1, TKTL2, TKT, PGD, SAT1, SAT2, RPE, RPEL1, TALDO1, PFKP, PFKL, PFKM, H6PD, PGLS, ST20, ALDH3B1, ALDH3A1, ALDH3B2, ALDH1A3